Fatty acid activation in an organism or community that the file does not name
Subsystem of BbigeminaBOND (maureencarey/paradigm), a genome-scale metabolic model of an organism or community that the file does not name. It holds 8 reactions and 3 genes.
The model file names no subsystems; reactions are grouped by the subsystem or pathway that their identifiers have in BiGG, VMH, KEGG or MetaCyc, so a group may be only a fragment of its pathway.

reaction | equation | compartment | EC | gene rule | PMID
FACOAL180: Fatty acid  CoA ligase  octadecanoate | ATP + CoA + Octadecanoate (n-C18:0) -> AMP + Diphosphate + Stearoyl-CoA (n-C18:0CoA) | cytosol | 6.2.1.3 | BBBOND_0304040-t26_1-p1 | -
FACOAL1821: Linoleic acid:CoA ligase (AMP-forming) | ATP + CoA + Linoleic acid (all cis C18:2) n-6 -> AMP + Linoleic coenzyme A + Diphosphate | cytosol | 6.2.1.3 | BBBOND_0304040-t26_1-p1 or BBBOND_0402950-t26_1-p1 | -
FACOAL80: Fatty-acid--CoA ligase (octanoate) | ATP + CoA + Octanoate (n-C8:0) -> AMP + Octanoyl-CoA (n-C8:0CoA) + Diphosphate | cytosol | 6.2.1.3 | BBBOND_0101870-t26_1-p1 | -
FACOAL161: Fatty acid  CoA ligase  hexadecenoate | ATP + CoA + Hexadecenoate (n-C16:1) -> AMP + Hexadecenoyl-CoA (n-C16:1CoA) + Diphosphate | cytosol | - | BBBOND_0101870-t26_1-p1 or BBBOND_0304040-t26_1-p1 | -
FACOAL1831: Gamma-Linolenic acid:CoA ligase (AMP-forming) | ATP + CoA + Gamma-linolenic acid -> AMP + Gamma-linolenoyl-CoA + Diphosphate | cytosol | - | BBBOND_0304040-t26_1-p1 or BBBOND_0402950-t26_1-p1 | -
FACOAL160: Fatty acid  CoA ligase  hexadecanoate | ATP + CoA + Hexadecanoate (n-C16:0) -> AMP + Palmitoyl-CoA (n-C16:0CoA) + Diphosphate | cytosol | 6.2.1.3 | BBBOND_0101870-t26_1-p1 or BBBOND_0304040-t26_1-p1 or BBBOND_0402950-t26_1-p1 | -
FACOAL181: Fatty acid  CoA ligase  octadecenoate | ATP + CoA + Octadecenoate (n-C18:1) -> AMP + Octadecenoyl-CoA (n-C18:1CoA) + Diphosphate | cytosol | - | BBBOND_0101870-t26_1-p1 or BBBOND_0304040-t26_1-p1 | -
FACOAL1832: Alpha-Linolenic acid:CoA ligase (AMP-forming) | ATP + CoA + Alpha-Linolenic acid, C18:3, n-3 -> AMP + Alpha-Linolenoyl-CoA + Diphosphate | cytosol | 6.2.1.3 | BBBOND_0304040-t26_1-p1 or BBBOND_0402950-t26_1-p1 | -